One subsystem of Latilactobacillus_curvatus_ELA204100_testmultiplegenomes (TheMEMOLab/SalmonMicrobialGenomeAtlas_SMGA), a genome-scale metabolic model of Latilactobacillus curvatus: 3 reactions and 2 genes.
The model file names no subsystems; reactions are grouped by the subsystem or pathway that their identifiers have in BiGG, VMH, KEGG or MetaCyc, so a group may be only a fragment of its pathway.

reaction | equation | compartment | EC | gene rule | PMID
L cysteinylglycine dipeptidase | H2O + Cys Gly <=> Glycine + L-Cysteine | cytosol | 3.4.11.1, 3.4.11.2, 3.4.11.23 | Latilactobacillus_curvatus_ELA204100__testmultiplegenomes.RAST.CDS.88 | -
L glutamate L cysteine gamma ligase ADP forming | ATP + L-Glutamate + L-Cysteine => ADP + Phosphate + H+ + Gamma-L-Glutamyl-L-cysteine | cytosol | 6.3.2.2 | Latilactobacillus_curvatus_ELA204100__testmultiplegenomes.RAST.CDS.500 | -
gamma L glutamyl L cysteine glycine ligase ADP forming | ATP + Glycine + Gamma-L-Glutamyl-L-cysteine => ADP + Phosphate + H+ + Reduced glutathione | cytosol | 6.3.2.3 | Latilactobacillus_curvatus_ELA204100__testmultiplegenomes.RAST.CDS.500 | -

Subsystem: Glutathione metabolism